Benzoate degradation in Pseudomonas aeruginosa MSH 10
Subsystem of AGORA2 Pseudomonas aeruginosa MSH 10, a genome-scale metabolic model of Pseudomonas aeruginosa MSH 10, version 2.01. It holds 14 reactions and 21 genes.
Reactions are grouped by the subsystem they have in other AGORA2 strains.

1. 2-Oxo-2,5-dihydrofuran-5-acetate delta3-delat2-isomerase (25K5O2AI), EC 5.3.3.4
   Muconolactone ⇌ 5-Oxo-4,5-dihydrofuran-2-acetate  (cytoplasm)
   Genes: L346_RS16200
   MetaNetX MNXR3657

2. 3-oxoadipate enol-lactone hydrolase (OXOAEL), EC 3.1.1.24
   5-Oxo-4,5-dihydrofuran-2-acetate + H2O → 3-Oxoadipate + H+  (cytoplasm)
   Genes: L346_RS26505 or L346_RS27765
   MetaNetX MNXR4008

3. protocatechuate 3,4-dioxygenase (34DCCBR), EC 1.13.11.3
   Protocatechuate + O2 → 3-Carboxy-cis,cis-muconate + 2 H+  (cytoplasm)
   Genes: L346_RS28120 or L346_RS28125
   MetaNetX MNXR4119

4. 2-Carboxy-2,5-dihydro-5-oxofuran-2-acetate lyase (decyclizing) (PCAB), EC 5.5.1.2
   2-Carboxy-2,5-dihydro-5-oxofuran-2-acetate ⇌ 3-Carboxy-cis,cis-muconate + H+  (cytoplasm)
   Genes: L346_RS27770 or L346_RS10605 or WP_003118111.1
   MetaNetX MNXR3655

5. benzoate 1,2-dioxygenase (BZ12DOX), EC 1.14.12.10
   benzoate + H+ + NADH + O2 → cis-1,2-dihydroxycyclohexa-3,5-diene-1-carboxylate + NAD+  (cytoplasm)
   Genes: L346_RS16155 or L346_RS16175 or L346_RS16150 or L346_RS16180
   MetaNetX MNXR986

6. 1,2-dihydrodihydroxybenzoate dehydrogenase (BZDIOLDH), EC 1.3.1.25
   cis-1,2-dihydroxycyclohexa-3,5-diene-1-carboxylate + NAD+ → Catechol + CO2 + H+ + NADH  (cytoplasm)
   Genes: L346_RS16165
   MetaNetX MNXR989

7. catechol 1,2-dioxygenase (CATDOX), EC 1.13.11.1
   Catechol + O2 → cis,cis-Muconate + H+  (cytoplasm)
   Genes: L346_RS16205 or WP_003122649.1 or L346_RS16205 or WP_003122649.1
   MetaNetX MNXR1048

8. muconate cycloisomerase (MUCCYCI), EC 5.5.1.1
   cis,cis-Muconate + H+ ⇌ mucolactone  (cytoplasm)
   Genes: L346_RS16195
   MetaNetX MNXR3656

9. Benzoate 1,2-dioxygenase, NADP (BZ12DOXy), EC 1.14.12.10
   benzoate + H+ + NADPH + O2 → cis-1,2-dihydroxycyclohexa-3,5-diene-1-carboxylate + NADP+  (cytoplasm)
   Genes: L346_RS16175 or L346_RS16155 or L346_RS16180 or L346_RS16150
   MetaNetX MNXR16233

10. 4-Carboxy-2-hydroxymuconate semialdehyde Hydrolase (CHMSAH)
   4-Carboxy-2-hydroxymuconate semialdehyde + H2O ⇌ 4-Carboxy-2-oxo-4-pentenoate + Formate + H+  (cytoplasm)
   Genes: L346_RS13635

11. 4-carboxymuconolactone decarboxylase (CMLDC), EC 4.1.1.44
   2-Carboxy-2,5-dihydro-5-oxofuran-2-acetate + H+ → 5-Oxo-4,5-dihydrofuran-2-acetate + CO2  (cytoplasm)
   Genes: WP_003084072.1 or L346_RS35000 or L346_RS27760 or WP_016263865.1
   MetaNetX MNXR228

12. catechol:oxygen 1,2-oxidoreductase (CTCHLOOR)
   3-Chlorocatechol + O2 ⇌ 2-Chloro-cis,cis-muconate + 2 H+  (cytoplasm)
   Genes: L346_RS16205 or WP_003122649.1

13. catechol:oxygen 1,2-oxidoreductase (CTCHLOR)
   O2 + 3,4,6-Trichlorocatechol ⇌ 2 H+ + 2,3,5-Trichloro-cis,cis-muconate  (cytoplasm)
   Genes: WP_003122649.1 or L346_RS16205

14. catechol 1,2-dioxygenase (CTCLDO)
   4-Chlorocatechol + O2 ⇌ 3-Chloro-cis,cis-muconate + 2 H+  (cytoplasm)
   Genes: L346_RS16205 or WP_003122649.1